SRR9274755.asm1 (Gibbons-Lab/2021_microbiome_course_data): Lipid Metabolism
Organism: an organism or community that the file does not name
10 reactions and 4 genes.
The model file names no subsystems; reactions are grouped by the subsystem or pathway that their identifiers have in BiGG, VMH, KEGG or MetaCyc, so a group may be only a fragment of its pathway.

1. 2-methylpropanoyl-CoA enzyme N6-dihydrolipoyllysine
   Dihydrolipoamide + Isobutyryl-CoA ⇌ S-(2-Methylpropanoyl)-dihydrolipoamide + CoA + H+  (cytosol)

2. BKDA2
   3-Methyl-2-oxobutanoate + Lipoamide → S-(2-Methylpropanoyl)-dihydrolipoamide + CO2  (cytosol)

3. Transport by Glut-5 Transporter into Extracellular Space
   D-Glucarate [extracellular space] ⇌ D-Glucarate [cytosol]

4. Glycerate kinase
   ATP + (R)-Glycerate → 3-Phospho-D-glycerate + ADP + H+  (cytosol)
   Genes: k141_9_38

5. Glycerophosphodiester phosphodiesterase (Glycerophosphocholine)
   Sn-Glycero-3-phosphocholine + H2O → Choline + Glycerol 3-phosphate + H+  (extracellular space)
   Genes: k141_17_11

6. Glycerophosphodiester phosphodiesterase (Glycerophosphoethanolamine)
   Glycerophosphoglycerol + H2O → Glycerol 3-phosphate + Glycerol + H+  (extracellular space)
   Genes: k141_17_11

7. Glycerophosphodiester phosphodiesterase (Glycerophosphoserine)
   Glycerophosphoserine + H2O → Glycerol 3-phosphate + H+ + L-Serine  (extracellular space)
   Genes: k141_17_11

8. Glycerophosphodiester phosphodiesterase (Glycerophosphoglycerol)
   Glycerophosphoglycerol [extracellular space] + H2O [cytosol] → Glycerol 3-phosphate [cytosol] + Glycerol [cytosol] + H+ [cytosol]
   Genes: k141_17_11

9. Glycerol kinase (reversible)
   ATP + Glycerol → ADP + Glycerol 3-phosphate + H+  (cytosol)
   Genes: k141_56_12

10. NAD diphosphatase, peroxisomal
   H2O + NAD+ ⇌ AMP + NMN + 2 H+  (cytosol)
   Genes: k141_81_67